One subsystem of MEint1953_SEED_model (celawson87/reverseEcology), a genome-scale metabolic model of an organism or community that the file does not name: 4 reactions and 3 genes.
The model file names no subsystems; reactions are grouped by the subsystem or pathway that their identifiers have in BiGG, VMH, KEGG or MetaCyc, so a group may be only a fragment of its pathway.

reaction | equation | compartment | EC | gene rule | PMID
sn-Glycero-3-phosphoethanolamine glycerophosphohydrolase | H2O + Glycerophosphoethanolamine -> Aminoethanol + Glycerol-3-phosphate | cytosol_0 | 3.1.4.2 | MEint1953_CDS_551 or MEint1953_CDS_1507 | -
sn-Glycerol-3-phosphate:NADP+ 2-oxidoreductase | NADP + Glycerol-3-phosphate <-> H+ + Glycerone-phosphate + NADPH | cytosol_0 | 1.1.1.261 | MEint1953_CDS_451 | -
sn-Glycerol-3-phosphate:NAD+ 2-oxidoreductase | Glycerol-3-phosphate + NAD <-> H+ + NADH + Glycerone-phosphate | cytosol_0 | 1.1.1.8 | MEint1953_CDS_451 | -
sn-Glycero-3-phosphocholine glycerophosphohydrolase | Glycerophosphocholine + H2O -> Glycerol-3-phosphate + Choline | cytosol_0 | 3.1.4.2 | MEint1953_CDS_551 or MEint1953_CDS_1507 | -

Genes: MEint1953_CDS_551, MEint1953_CDS_1507, MEint1953_CDS_451

Subsystem: Glycerophospholipid metabolism